Cyanoamino acid metabolism in Listeria monocytogenes SLCC2376
Subsystem of Path2Models BMID000000142701, a genome-scale metabolic model of Listeria monocytogenes SLCC2376. It holds 8 reactions and 7 genes.
The model assigns no subsystems; reactions are grouped by the KEGG pathway of their KEGG reaction, so a group may be only a fragment of its pathway. Arrows are two-way because the pipeline did not curate directions.

- (6R)-5,10-methylenetetrahydrofolate + H2O + glycine <-> L-serine + (6S)-5,6,7,8-tetrahydrofolate in the intracellular. 5,10-Methylenetetrahydrofolate:glycine hydroxymethyltransferase (EC 2.1.2.1), encoded by LMOSLCC2376_2433 or LMOSLCC2376_1302.
- H2O + linamarin <-> beta-D-glucose + 2-hydroxy-2-methylpropanenitrile in the intracellular. RXN-5341.c (EC 3.2.1.21), encoded by LMOSLCC2376_0354 or LMOSLCC2376_1686 or LMOSLCC2376_2681.
- beta-D-glucose + (2R)-2-hydroxy-2-methylbutanenitrile <-> lotaustralin + H2O in the intracellular. RXN-9674.c (EC 3.2.1.21), encoded by LMOSLCC2376_0354 or LMOSLCC2376_1686 or LMOSLCC2376_2681.
- H2O + dhurrin <-> beta-D-glucose + (S)-4-hydroxymandelonitrile in the intracellular. RXN-9588.c (EC 3.2.1.-, 3.2.1.21), encoded by LMOSLCC2376_0354 or LMOSLCC2376_1686 or LMOSLCC2376_2681.
- H2O + (R)-amygdalin <-> (R)-prunasin + D-glucopyranose in the intracellular. amygdalin beta-glucosidase (EC 3.2.1.117, 3.2.1.21), encoded by LMOSLCC2376_0354 or LMOSLCC2376_1686 or LMOSLCC2376_2681.
- H2O + (R)-prunasin <-> mandelonitrile + D-glucopyranose in the intracellular. (R)-Prunasin beta-D-glucohydrolase (EC 3.2.1.118, 3.2.1.21), encoded by LMOSLCC2376_0354 or LMOSLCC2376_1686 or LMOSLCC2376_2681.
- NH4(+) + L-aspartate(1-) <-> L-asparagine zwitterion + H2O in the intracellular. L-Asparagine amidohydrolase (EC 3.5.1.1, 3.5.1.38, 3.5.5.4), encoded by LMOSLCC2376_1902 or LMOSLCC2376_1623.
- H(+) + diphosphate(3-) + AMP + L-asparagine zwitterion <-> NH4(+) + ATP + L-aspartate(1-) in the intracellular. L-aspartate:ammonia ligase (AMP-forming) (EC 6.3.1.1, 6.3.5.4), encoded by LMOSLCC2376_1623 or LMOSLCC2376_1902.

Genes: LMOSLCC2376_1902, LMOSLCC2376_1623, LMOSLCC2376_2433, LMOSLCC2376_1302, LMOSLCC2376_0354, LMOSLCC2376_1686, LMOSLCC2376_2681